communityA_742726_3_modelXA_525362_3_model (LuisSoares/MMinte): Reactions with no subsystem (part 8 of 12)
Organism: Barnesiella intestinihominis YIT 11860
1993 reactions and 1149 genes.

1137. 4 Phosphopantothenate L cysteine ligase (modelB_rxn12512_c0)
   ATP + L Cysteine + 4 phosphopantothenate → PPi + AMP + 2 H + R 4 Phosphopantothenoyl L cysteine  (cytosol_0)
   Genes: fig|525362.3.peg.1502

1138. L cysteinylglycine dipeptidase (modelB_rxn00650_c0)
   H2O + Cys Gly ⇌ Glycine + L Cysteine  (cytosol_0)
   Genes: (fig|525362.3.peg.1769) or (fig|525362.3.peg.851)

1139. Gly Leu aminopeptidase (modelB_rxn12845_c0)
   H2O + Gly Leu ⇌ Glycine + L Leucine  (cytosol_0)
   Genes: (fig|525362.3.peg.1769) or (fig|525362.3.peg.851)

1140. 5 Phospho D ribosylamine glycine ligase ADP forming (modelB_rxn02895_c0)
   ATP + Glycine + 5 Phosphoribosylamine → ADP + Phosphate + H + GAR  (cytosol_0)
   Genes: fig|525362.3.peg.1205

1141. Glycochenodeoxycholate amidohydrolase (modelB_rxn02795_c0)
   H2O + Glycochenodeoxycholate ⇌ Glycine + Chenodiol  (cytosol_0)
   Genes: (fig|525362.3.peg.1562) or (fig|525362.3.peg.875)

1142. RXN0 6974c (modelB_rxn12635_c0)
   H2O + Gly Met ⇌ Glycine + L Methionine  (cytosol_0)
   Genes: (fig|525362.3.peg.1769) or (fig|525362.3.peg.851)

1143. Glycodeoxycholate amidohydrolase (modelB_rxn03094_c0)
   H2O + Glycodeoxycholate ⇌ Glycine + Deoxycholate  (cytosol_0)
   Genes: (fig|525362.3.peg.1562) or (fig|525362.3.peg.875)

1144. methionyl aminopeptidase (modelB_rxn12645_c0)
   H2O + gly asn L ⇌ Glycine + L Asparagine  (cytosol_0)
   Genes: (fig|525362.3.peg.1769) or (fig|525362.3.peg.851)

1145. L Asparagine amidohydrolase (modelB_rxn00342_c0)
   H2O + L Asparagine → NH3 + L Aspartate  (cytosol_0)
   Genes: fig|525362.3.peg.2021

1146. L Aspartic acid oxygen oxidoreductase deaminating (modelB_rxn00262_c0)
   H2O + O2 + L Aspartate → NH3 + H2O2 + Oxaloacetate  (cytosol_0)
   Genes: fig|525362.3.peg.1600

1147. ATP oxaloacetate carboxy lyase transphosphorylatingphosphoenolpyruvate forming (modelB_rxn00247_c0)
   ATP + Oxaloacetate → ADP + CO2 + Phosphoenolpyruvate  (cytosol_0)
   Genes: fig|525362.3.peg.1276

1148. ITP oxaloacetate carboxy lyase adding ITP phosphoenolpyruvate forming (modelB_rxn00519_c0)
   Oxaloacetate + ITP ⇌ CO2 + Phosphoenolpyruvate + IDP  (cytosol_0)
   Genes: fig|525362.3.peg.1502

1149. ATP pyruvate 2 O phosphotransferase (modelB_rxn00148_c0)
   ATP + Pyruvate ⇌ ADP + Phosphoenolpyruvate + H  (cytosol_0)
   Genes: fig|525362.3.peg.843

1150. 2 phospho D glycerate hydro lyase phosphoenolpyruvate forming (modelB_rxn00459_c0)
   2 Phospho D glycerate ⇌ H2O + Phosphoenolpyruvate  (cytosol_0)
   Genes: fig|525362.3.peg.1737

1151. Phosphoenolpyruvate UDP N acetyl D glucosamine 1 carboxyvinyl transferase (modelB_rxn00461_c0)
   UDP N acetylglucosamine + Phosphoenolpyruvate ⇌ Phosphate + UDP N acetylglucosamine enolpyruvate  (cytosol_0)
   Genes: (fig|525362.3.peg.1368) or (fig|525362.3.peg.1892)

1152. UDP N acetylmuramate NADP oxidoreductase (modelB_rxn02285_c0)
   NADP + UDP MurNAc ⇌ NADPH + H + UDP N acetylglucosamine enolpyruvate  (cytosol_0)
   Genes: fig|525362.3.peg.1763

1153. Phosphoenolpyruvate 3 phosphoshikimate 5 O 1 carboxyvinyl transferase (modelB_rxn02476_c0)
   Phosphoenolpyruvate + 3 phosphoshikimate ⇌ Phosphate + 5 O 1 Carboxyvinyl 3 phosphoshikimate  (cytosol_0)
   Genes: fig|525362.3.peg.437

1154. 5 O 1 Carboxyvinyl 3 phosphoshikimate phosphate lyase chorismate forming (modelB_rxn01255_c0)
   5 O 1 Carboxyvinyl 3 phosphoshikimate → Phosphate + Chorismate  (cytosol_0)
   Genes: fig|525362.3.peg.439

1155. Chorismate pyruvate lyase amino accepting (modelB_rxn00727_c0)
   L Glutamine + Chorismate → Pyruvate + L Glutamate + H + Anthranilate  (cytosol_0)
   Genes: (fig|525362.3.peg.1239) and ((fig|525362.3.peg.1240) or (fig|525362.3.peg.1241))

1156. Malonyl CoA pyruvate carboxytransferase (modelB_rxn00258_c0)
   Pyruvate + Malonyl CoA ⇌ Acetyl CoA + Oxaloacetate  (cytosol_0)
   Genes: fig|525362.3.peg.943

1157. Acetyl CoA L 2 3 4 5 tetrahydrodipicolinate N2 acetyltransferase (modelB_rxn03030_c0)
   H2O + Acetyl CoA + tetrahydrodipicolinate ⇌ CoA + L 2 Acetamido 6 oxopimelate  (cytosol_0)
   Genes: fig|525362.3.peg.372

1158. acetaldehyde NAD oxidoreductase CoA acetylating (modelB_rxn00171_c0)
   NAD + CoA + Acetaldehyde ⇌ NADH + Acetyl CoA + H  (cytosol_0)
   Genes: (fig|525362.3.peg.149) or (fig|525362.3.peg.235)

1159. Acetyl CoA carbon dioxide ligase ADP forming (modelB_rxn06673_c0)
   Acetyl CoA + Carboxybiotin carboxyl carrier protein → Malonyl CoA + Holo carboxylase  (cytosol_0)
   Genes: (fig|525362.3.peg.1318) and (fig|525362.3.peg.1319)

1160. 3 oxopropanoate NADP oxidoreductase CoA malonylating (modelB_rxn00532_c0)
   NADP + CoA + 3 Oxopropanoate ⇌ NADPH + H + Malonyl CoA  (cytosol_0)
   Genes: fig|525362.3.peg.1189

1161. Malonyl CoA acyl carrier protein S malonyltransferase (modelB_rxn05465_c0)
   H + Malonyl CoA + ACP ⇌ CoA + Malonyl acyl carrierprotein  (cytosol_0)
   Genes: fig|525362.3.peg.1312

1162. 7 methyl octanoyl ACP malonyl acyl carrier protein C acyltransferase decarboxylating (modelB_rxn05392_c0)
   Malonyl acyl carrierprotein + 7 methyl octanoyl ACP → CO2 + ACP + 9 methyl 3 oxo decanoyl ACP  (cytosol_0)
   Genes: ((fig|525362.3.peg.1310) or (fig|525362.3.peg.2032)) and (fig|525362.3.peg.1314)

1163. Acyl carrier protein acetyltransferase (modelB_rxn05457_c0)
   CoA + Myristoyl ACP ⇌ Myristoyl CoA + ACP  (cytosol_0)
   Genes: fig|525362.3.peg.1312

1164. stearyl ACP acyl carrier protein transferase (modelB_rxn05459_c0)
   CoA + H + Octodecanoyl ACP ⇌ strcoa + ACP  (cytosol_0)
   Genes: fig|525362.3.peg.1312

1165. 13 methyl tetra decanoyl ACP acyl carrier protein transferase (modelB_rxn05453_c0)
   CoA + 2 H + 13 methyl tetra decanoyl ACP ⇌ fa3coa + ACP  (cytosol_0)
   Genes: fig|525362.3.peg.1312

1166. 2 methylbutanoyl CoA acyl carrier protein transferase (modelB_rxn05358_c0)
   2 Methylbutyryl CoA + ACP ⇌ CoA + H + 2 methylbutyryl ACP  (cytosol_0)
   Genes: fig|525362.3.peg.1312

1167. 4 methyl 3 oxo hexanoyl ACP malonyl acyl carrier protein C acyltransferase decarboxylating (modelB_rxn05359_c0)
   Malonyl acyl carrierprotein + 2 methylbutyryl ACP → CO2 + ACP + 4 methyl 3 oxo hexanoyl ACP  (cytosol_0)
   Genes: ((fig|525362.3.peg.1310) or (fig|525362.3.peg.2032)) and (fig|525362.3.peg.1314)

1168. 2 methylpropionyl CoA acyl carrier protein transferase (modelB_rxn05408_c0)
   Isobutyryl CoA + ACP ⇌ CoA + H + isobutyryl ACP  (cytosol_0)
   Genes: fig|525362.3.peg.1312

1169. 2 methylpropionyl ACP malonyl acyl carrier protein C acyltransferase decarboxylating (modelB_rxn05409_c0)
   Malonyl acyl carrierprotein + isobutyryl ACP → CO2 + ACP + 4 methyl 3 oxo pentanoyl ACP  (cytosol_0)
   Genes: ((fig|525362.3.peg.1310) or (fig|525362.3.peg.2032)) and (fig|525362.3.peg.1314)

1170. Acyl carrier protein acetyltransferase (modelB_rxn05458_c0)
   CoA + H + hexadecanoyl acp ⇌ Palmitoyl CoA + ACP  (cytosol_0)
   Genes: fig|525362.3.peg.1312

1171. Palmitoyl CoA retinol O acyltransferase (modelB_rxn01701_c0)
   Palmitoyl CoA + Retinol ⇌ CoA + Retinol palmitate  (cytosol_0)
   Genes: fig|525362.3.peg.1747

1172. Palmitoyl CoA retinol O acyltransferase (modelB_rxn11892_c0)
   Palmitoyl CoA + 11 cis Retinol ⇌ CoA + 11 cis Retinyl palmitate  (cytosol_0)
   Genes: fig|525362.3.peg.1747

1173. 14 methyl hexa decanoyl ACP acyl carrier protein transferase (modelB_rxn05452_c0)
   CoA + 2 H + 14 methyl hexa decanoyl ACP ⇌ fa12coa + ACP  (cytosol_0)
   Genes: fig|525362.3.peg.1312

1174. anteisoheptadecanoyl glycerol 3 phosphate O acyltransferase (modelB_rxn10206_c0)
   Glycerol 3 phosphate + fa12coa → CoA + 1 anteisoheptadecanoyl sn glycerol 3 phosphate  (cytosol_0)
   Genes: unknown gene

1175. anteisoheptadecanoyl 1 acylglycerol 3 phosphate O acyltransferase (modelB_rxn10215_c0)
   fa12coa + 1 anteisoheptadecanoyl sn glycerol 3 phosphate → CoA + H + 1 2 dianteisoheptadecanoyl sn glycerol 3 phosphate  (cytosol_0)
   Genes: unknown gene

1176. anteisoheptadecanoyl Diacylglycerol kinase (modelB_rxn10254_c0)
   ATP + 1 2 Dianteisoheptadecanoyl sn glycerol ⇌ ADP + 1 2 dianteisoheptadecanoyl sn glycerol 3 phosphate  (cytosol_0)
   Genes: fig|525362.3.peg.828

1177. anteisoheptadecanoyl phosphatidate cytidylyltransferase (modelB_rxn10221_c0)
   CTP + 1 2 dianteisoheptadecanoyl sn glycerol 3 phosphate ⇌ PPi + H + CDP 1 2 dianteisoheptadecanoylglycerol  (cytosol_0)
   Genes: fig|525362.3.peg.880

1178. anteisoheptadecanoyl CDPdiacylglycerol serine O phosphatidyltransferase (modelB_rxn10227_c0)
   L Serine + CDP 1 2 dianteisoheptadecanoylglycerol → CMP + 2 H + Dianteisoheptadecanoylphosphatidylserine  (cytosol_0)
   Genes: fig|525362.3.peg.1231

1179. anteisoheptadecanoyl phosphatidylserine decarboxylase (modelB_rxn10233_c0)
   2 H + Dianteisoheptadecanoylphosphatidylserine ⇌ CO2 + Dianteisoheptadecanoylphosphatidylethanolamine  (cytosol_0)
   Genes: fig|525362.3.peg.1232

1180. anteisoheptadecanoyl CDPdiacylglycerol sn glycerol 3 phosphate 3 phosphatidyltransferase (modelB_rxn10260_c0)
   Glycerol 3 phosphate + CDP 1 2 dianteisoheptadecanoylglycerol ⇌ CMP + Dianteisoheptadecanoylphosphatidylglycerophosphate  (cytosol_0)
   Genes: fig|525362.3.peg.1246

1181. anteisoheptadecanoyl Phosphatidylglycerophosphate phosphohydrolase (modelB_rxn10266_c0)
   H2O + Dianteisoheptadecanoylphosphatidylglycerophosphate → Phosphate + H + Dianteisoheptadecanoylphosphatidylglycerol  (cytosol_0)
   Genes: fig|525362.3.peg.1607

1182. anteisoheptadecanoyl cardiolipin synthase (modelB_rxn10338_c0)
   2 Dianteisoheptadecanoylphosphatidylglycerol ⇌ Glycerol + Anteisoheptadecanoylcardiolipin B subtilis  (cytosol_0)
   Genes: (fig|525362.3.peg.1620) or (fig|525362.3.peg.1410)

1183. stearoyl cardiolipin synthase (modelB_rxn10336_c0)
   2 Phosphatidylglycerol dioctadecanoyl ⇌ Glycerol + Stearoylcardiolipin B subtilis  (cytosol_0)
   Genes: (fig|525362.3.peg.1620) or (fig|525362.3.peg.1410)

1184. glycerol NAD 2 oxidoreductase (modelB_rxn00762_c0)
   NAD + Glycerol ⇌ NADH + H + Glycerone  (cytosol_0)
   Genes: (fig|525362.3.peg.2054) or (fig|525362.3.peg.2054)

1185. ATP glycerone phosphotransferase (modelB_rxn00744_c0)
   ATP + Glycerone ⇌ ADP + H + Glycerone phosphate  (cytosol_0)
   Genes: fig|525362.3.peg.41

1186. glycerone phosphate iminosuccinate alkyltransferase cyclizing (modelB_rxn02988_c0)
   Glycerone phosphate + Iminoaspartate → 2 H2O + Phosphate + Quinolinate  (cytosol_0)
   Genes: fig|525362.3.peg.1599

1187. Nicotinate nucleotide pyrophosphate phosphoribosyltransferase carboxylating (modelB_rxn02402_c0)
   H + PRPP + Quinolinate → CO2 + PPi + Nicotinate ribonucleotide  (cytosol_0)
   Genes: ((fig|525362.3.peg.1601) or (fig|525362.3.peg.985)) or (fig|525362.3.peg.1563)

1188. ATP nicotinamide nucleotide adenylyltransferase (modelB_rxn02155_c0)
   ATP + Nicotinate ribonucleotide ⇌ PPi + Deamido NAD  (cytosol_0)
   Genes: (fig|525362.3.peg.1151) or (fig|525362.3.peg.1151)

1189. deamido NAD ammonia ligase AMP forming (modelB_rxn00138_c0)
   ATP + NH3 + Deamido NAD → NAD + PPi + AMP + 2 H  (cytosol_0)
   Genes: fig|525362.3.peg.2028

1190. sn Glycerol 3 phosphate NADP 2 oxidoreductase (modelB_rxn00612_c0)
   NADP + Glycerol 3 phosphate ⇌ NADPH + H + Glycerone phosphate  (cytosol_0)
   Genes: ((fig|525362.3.peg.1778) or (fig|525362.3.peg.1069)) or ((fig|525362.3.peg.1778) or (fig|525362.3.peg.1069))

1191. D glyceraldehyde 3 phosphate aldose ketose isomerase (modelB_rxn00747_c0)
   Glyceraldehyde3 phosphate ⇌ Glycerone phosphate  (cytosol_0)
   Genes: fig|525362.3.peg.1736

1192. Sedoheptulose 1 7 bisphosphate D glyceraldehyde 3 phosphate lyase (modelB_rxn01334_c0)
   Sedoheptulose 1 7 bisphosphate ⇌ Glycerone phosphate + D Erythrose4 phosphate  (cytosol_0)
   Genes: fig|525362.3.peg.399

1193. D fructose 1 6 bisphosphate D glyceraldehyde 3 phosphate lyase glycerone phosphate forming (modelB_rxn00786_c0)
   D fructose 1 6 bisphosphate ⇌ Glycerone phosphate + Glyceraldehyde3 phosphate  (cytosol_0)
   Genes: fig|525362.3.peg.399

1194. D Fructose 1 phosphate D glyceraldehyde 3 phosphate lyase (modelB_rxn01870_c0)
   D fructose 1 phosphate ⇌ Glycerone phosphate + D Glyceraldehyde  (cytosol_0)
   Genes: fig|525362.3.peg.399

1195. sn Glycerol 3 phosphate NAD 2 oxidoreductase (modelB_rxn00611_c0)
   NAD + Glycerol 3 phosphate ⇌ NADH + H + Glycerone phosphate  (cytosol_0)
   Genes: ((fig|525362.3.peg.1778) or (fig|525362.3.peg.1069)) or ((fig|525362.3.peg.1778) or (fig|525362.3.peg.1069))

1196. Acyl CoA glycerone phosphate O acyltransferase (modelB_rxn05919_c0)
   Glycerone phosphate + Acyl CoA ⇌ CoA + Acylglycerone phosphate  (cytosol_0)
   Genes: (fig|525362.3.peg.1626) or (fig|525362.3.peg.458)

1197. L Rhamnulose 1 phosphate lactaldehyde lyase (modelB_rxn01621_c0)
   L Rhamnulose 1 phosphate ⇌ Glycerone phosphate + L Lactaldehyde  (cytosol_0)
   Genes: fig|525362.3.peg.218

1198. L xylulose 1 phosphate glycolaldehyde lyase glycerone phosphate forming (modelB_rxn01308_c0)
   L Xylulose 1 phosphate ⇌ Glycerone phosphate + Glycolaldehyde  (cytosol_0)
   Genes: fig|525362.3.peg.218

1199. hydroxypyruvate carboxy lyase glycolaldehyde forming (modelB_rxn01014_c0)
   H + Hydroxypyruvate ⇌ CO2 + Glycolaldehyde  (cytosol_0)
   Genes: fig|525362.3.peg.102

1200. Glycerol NAD oxidoreductase (modelB_rxn00763_c0)
   NAD + Glycerol ⇌ NADH + H + D Glyceraldehyde  (cytosol_0)
   Genes: (fig|525362.3.peg.149) or (fig|525362.3.peg.235) or (fig|525362.3.peg.743) or (fig|525362.3.peg.1639)

1201. D Fructose 6 phosphate D glyceraldehyde 3 phosphate glycolaldehyde transferase (modelB_rxn00785_c0)
   D fructose 6 phosphate + Glyceraldehyde3 phosphate ⇌ D Xylulose5 phosphate + D Erythrose4 phosphate  (cytosol_0)
   Genes: fig|525362.3.peg.1900

1202. Sedoheptulose 7 phosphate D glyceraldehyde 3 phosphate glycolaldehyde transferase (modelB_rxn01200_c0)
   Glyceraldehyde3 phosphate + Sedoheptulose7 phosphate ⇌ ribose 5 phosphate + D Xylulose5 phosphate  (cytosol_0)
   Genes: fig|525362.3.peg.1900

1203. uracil hydro lyase adding D ribose 5 phosphatepseudouridine 5 phosphate forming (modelB_rxn00776_c0)
   Uracil + ribose 5 phosphate → H2O + Pseudouridine 5 phosphate  (cytosol_0)
   Genes: ((fig|525362.3.peg.1952) and (fig|525362.3.peg.1025)) or unknown genes and (fig|525362.3.peg.1099) and (fig|525362.3.peg.941) and unknown gene and (fig|525362.3.peg.1533))

1204. ATP D ribose 5 phosphate diphosphotransferase (modelB_rxn00770_c0)
   ATP + ribose 5 phosphate ⇌ AMP + H + PRPP  (cytosol_0)
   Genes: (fig|525362.3.peg.137) or (fig|525362.3.peg.1868)

1205. 1 5 phospho D ribosyl ATP diphosphate phospho alpha D ribosyl transferase (modelB_rxn00789_c0)
   ATP + PRPP → PPi + H + Phosphoribosyl ATP  (cytosol_0)
   Genes: (fig|525362.3.peg.1753) or (unknown gene and (fig|525362.3.peg.1752))

1206. Phosphoribosyl ATP pyrophosphohydrolase (modelB_rxn02834_c0)
   H2O + Phosphoribosyl ATP → PPi + 2 H + Phosphoribosyl AMP  (cytosol_0)
   Genes: (fig|525362.3.peg.1760) and (fig|525362.3.peg.1759)

1207. 1 5 phospho D ribosyl AMP 1 6 hydrolase (modelB_rxn02835_c0)
   H2O + Phosphoribosyl AMP ⇌ phosphoribosylformiminoaicar phosphate  (cytosol_0)
   Genes: (fig|525362.3.peg.1760) and (fig|525362.3.peg.1759)

1208. N 5 Phospho D ribosylformimino 5 amino 1 5 phospho D ribosyl 4 imidazolecarboxamide ketol isomerase (modelB_rxn03175_c0)
   H + phosphoribosylformiminoaicar phosphate ⇌ phosphoribulosylformimino AICAR phosphate  (cytosol_0)
   Genes: fig|525362.3.peg.1757

1209. R04558 (modelB_rxn03135_c0)
   L Glutamine + phosphoribulosylformimino AICAR phosphate → L Glutamate + 2 H + D erythro imidazol glycerol phosphate + AICAR  (cytosol_0)
   Genes: (fig|525362.3.peg.1758) and (fig|525362.3.peg.1756)

1210. L tyrosine 2 oxoglutarate aminotransferase (modelB_rxn00527_c0)
   2 Oxoglutarate + L Tyrosine ⇌ L Glutamate + p hydroxyphenylpyruvate  (cytosol_0)
   Genes: ((fig|525362.3.peg.887) or (fig|525362.3.peg.211) or (fig|525362.3.peg.954) or (fig|525362.3.peg.928)) or (((fig|525362.3.peg.29) or (fig|525362.3.peg.1761)) and (fig|525362.3.peg.1761))

1211. L Glutamate ammonia ligase ADP forming (modelB_rxn00187_c0)
   ATP + NH3 + L Glutamate → ADP + Phosphate + L Glutamine + H  (cytosol_0)
   Genes: fig|525362.3.peg.1489

1212. L aspartate L glutamine amido ligase AMP forming (modelB_rxn00416_c0)
   H2O + ATP + L Aspartate + L Glutamine → PPi + AMP + L Glutamate + 2 H + L Asparagine  (cytosol_0)
   Genes: (fig|525362.3.peg.1413) or (fig|525362.3.peg.10)

1213. methionyl aminopeptidase (modelB_rxn12640_c0)
   H2O + ala L glu L ⇌ L Glutamate + L Alanine  (cytosol_0)
   Genes: (fig|525362.3.peg.1769) or (fig|525362.3.peg.851)

1214. 4 Hydroxy L glutamate 2 oxoglutarate aminotransferase (modelB_rxn02339_c0)
   2 Oxoglutarate + 4 Hydroxy L glutamate ⇌ L Glutamate + 4 Hydroxy 2 oxoglutarate  (cytosol_0)
   Genes: (fig|525362.3.peg.887) or (fig|525362.3.peg.211) or (fig|525362.3.peg.954) or (fig|525362.3.peg.928)

1215. N Formimino L glutamate formiminohydrolase (modelB_rxn01639_c0)
   L Glutamate + Formamide → H2O + N Formimino L glutamate  (cytosol_0)
   Genes: fig|525362.3.peg.1206

1216. L Glutamate NADP oxidoreductase deaminating (modelB_rxn00184_c0)
   H2O + NADP + L Glutamate ⇌ NADPH + NH3 + 2 Oxoglutarate + H  (cytosol_0)
   Genes: fig|525362.3.peg.98

1217. R07396 (modelB_rxn05108_c0)
   L Glutamate + 4 methylthio 2 oxobutyrate ⇌ 2 Oxoglutarate + L Methionine  (cytosol_0)
   Genes: fig|525362.3.peg.170

1218. L Aspartate 2 oxoglutarate aminotransferase (modelB_rxn00260_c0)
   2 Oxoglutarate + L Aspartate ⇌ L Glutamate + Oxaloacetate  (cytosol_0)
   Genes: (fig|525362.3.peg.887) or (fig|525362.3.peg.211) or (fig|525362.3.peg.954) or (fig|525362.3.peg.928)

1219. ATP L glutamate 1 phosphotransferase (modelB_rxn00181_c0)
   ATP + L Glutamate + H ⇌ ADP + L Glutamyl 1 phosphate  (cytosol_0)
   Genes: fig|525362.3.peg.1735

1220. chorismate L glutamine aminotransferase (modelB_rxn01257_c0)
   L Glutamine + Chorismate ⇌ L Glutamate + ADC  (cytosol_0)
   Genes: fig|525362.3.peg.1239

1221. L Valine 2 oxoglutarate aminotransferase (modelB_rxn00903_c0)
   2 Oxoglutarate + L Valine ⇌ L Glutamate + 3 Methyl 2 oxobutanoate  (cytosol_0)
   Genes: fig|525362.3.peg.494

1222. L Leucine 2 oxoglutarate aminotransferase (modelB_rxn00806_c0)
   2 Oxoglutarate + L Leucine ⇌ L Glutamate + 4MOP  (cytosol_0)
   Genes: fig|525362.3.peg.494

1223. L Glutamate NADP oxidoreductase transaminating (modelB_rxn00085_c0)
   NADP + 2 L Glutamate ⇌ NADPH + 2 Oxoglutarate + L Glutamine + H  (cytosol_0)
   Genes: (fig|525362.3.peg.1796) and (fig|525362.3.peg.1795)

1224. O Phospho 4 hydroxy L threonine 2 oxoglutarate aminotransferase (modelB_rxn03445_c0)
   2 Oxoglutarate + 4 Phosphonooxy threonine ⇌ L Glutamate + 2 Oxo 3 hydroxy 4 phosphobutanoate  (cytosol_0)
   Genes: fig|525362.3.peg.341

1225. glutamate racemase (modelB_rxn00193_c0)
   L Glutamate ⇌ D Glutamate  (cytosol_0)
   Genes: (fig|525362.3.peg.957) or (fig|525362.3.peg.1432)

1226. UDP N acetylmuramoyl L alanine D glutamate ligaseADP forming (modelB_rxn02008_c0)
   ATP + D Glutamate + UDP N acetylmuramoyl L alanine → ADP + Phosphate + H + UDP N acetylmuramoyl L alanyl D glutamate  (cytosol_0)
   Genes: fig|525362.3.peg.1422

1227. UDP N acetylmuramoyl L alanyl D glutamate L lysine gamma ligase ADP forming (modelB_rxn02009_c0)
   ATP + L Lysine + UDP N acetylmuramoyl L alanyl D glutamate ⇌ ADP + Phosphate + H + UDP N acetylmuramoyl L alanyl D glutamyl L lysine  (cytosol_0)
   Genes: fig|525362.3.peg.1480

1228. UDP N acetylmuramoyl L alanyl D glutamate L meso 2 6 diaminoheptanedioate gamma ligase ADP forming (modelB_rxn02011_c0)
   ATP + meso 2 6 Diaminopimelate + UDP N acetylmuramoyl L alanyl D glutamate → ADP + Phosphate + H + UDP N acetylmuramoyl L alanyl D gamma glutamyl meso 2 6 diaminopimelate  (cytosol_0)
   Genes: fig|525362.3.peg.1420

1229. UDP N acetylmuramoyl L alanyl D glutamyl meso 2 6 diaminoheptanedioate D alanyl D alanine ligaseADP forming (modelB_rxn03164_c0)
   ATP + Ala + UDP N acetylmuramoyl L alanyl D gamma glutamyl meso 2 6 diaminopimelate → ADP + Phosphate + H + UDP N acetylmuramoyl L alanyl D glutamyl 6 carboxy L lysyl D alanyl D alanine  (cytosol_0)
   Genes: unknown gene

1230. UDP N acetylmuramoyl L alanyl gamma D glutamyl meso 2 6 diaminopimeloyl D alanyl D alanine undecaprenyl phosphate phospho N acetylmuramoyl pentapeptide transferase (modelB_rxn03904_c0)
   Undecaprenylphosphate + UDP N acetylmuramoyl L alanyl D glutamyl 6 carboxy L lysyl D alanyl D alanine ⇌ UMP + Undecaprenyl diphospho N acetylmuramoyl L alanyl D glutamyl meso 2 6 diaminopimeloyl D alanyl D alanine  (cytosol_0)
   Genes: fig|525362.3.peg.1421

1231. dATP uridine 5 phosphotransferase (modelB_rxn01129_c0)
   dATP + Uridine ⇌ H + UMP + dADP  (cytosol_0)
   Genes: fig|525362.3.peg.1550

1232. UDPMurAcoyl L Ala D gamma Glu L Lys D Ala D Ala undecaprenyl phosphate phospho N acetylmuramoyl pentapeptide transferase (modelB_rxn03903_c0)
   Undecaprenylphosphate + UDPMurAcoyl L Ala D gamma Glu L Lys D Ala D Ala ⇌ UMP + MurAcoyl L Ala D gamma Glu L Lys D Ala D Ala diphospho undecaprenol  (cytosol_0)
   Genes: fig|525362.3.peg.1421

1233. dTTP uridine 5 phosphotransferase (modelB_rxn01516_c0)
   Uridine + TTP ⇌ H + UMP + dTDP  (cytosol_0)
   Genes: fig|525362.3.peg.1550

1234. UDP galactose undecaprenyl phosphate galactose phosphotransferase (modelB_rxn01119_c0)
   UDP galactose + Undecaprenylphosphate ⇌ UMP + alpha D Galactosyl diphosphoundecaprenol  (cytosol_0)
   Genes: (fig|525362.3.peg.578) or (fig|525362.3.peg.532)

1235. UTP uridine 5 phosphotransferase (modelB_rxn00712_c0)
   UTP + Uridine ⇌ UDP + H + UMP  (cytosol_0)
   Genes: fig|525362.3.peg.1550

1236. dGTP uridine 5 phosphotransferase (modelB_rxn01370_c0)
   dGTP + Uridine ⇌ H + UMP + dGDP  (cytosol_0)
   Genes: fig|525362.3.peg.1550

1237. GTP uridine 5 phosphotransferase (modelB_rxn00713_c0)
   GTP + Uridine ⇌ GDP + H + UMP  (cytosol_0)
   Genes: fig|525362.3.peg.1550

1238. ATP UMP phosphotransferase (modelB_rxn00119_c0)
   ATP + H + UMP ⇌ ADP + UDP  (cytosol_0)
   Genes: (fig|525362.3.peg.1941) or ((fig|525362.3.peg.1500) or (fig|525362.3.peg.631))

1239. ATP uridine 5 phosphotransferase (modelB_rxn00709_c0)
   ATP + Uridine ⇌ ADP + H + UMP  (cytosol_0)
   Genes: fig|525362.3.peg.1550

1240. dCTP uridine 5 phosphotransferase (modelB_rxn01674_c0)
   Uridine + dCTP ⇌ H + UMP + dCDP  (cytosol_0)
   Genes: fig|525362.3.peg.1550

1241. dUTP uridine 5 phosphotransferase (modelB_rxn01679_c0)
   Uridine + dUTP ⇌ H + UMP + dUDP  (cytosol_0)
   Genes: fig|525362.3.peg.1550

1242. ITP uridine 5 phosphotransferase (modelB_rxn00715_c0)
   ITP + Uridine ⇌ H + IDP + UMP  (cytosol_0)
   Genes: fig|525362.3.peg.1550

1243. ITP D fructose 6 phosphate 1 phosphotransferase (modelB_rxn00557_c0)
   ITP + D fructose 6 phosphate ⇌ H + IDP + D fructose 1 6 bisphosphate  (cytosol_0)
   Genes: (fig|525362.3.peg.491) or (fig|525362.3.peg.1220)

1244. ITP cytidine 5 phosphotransferase (modelB_rxn00707_c0)
   ITP + Cytidine ⇌ CMP + H + IDP  (cytosol_0)
   Genes: fig|525362.3.peg.1539

1245. ITP D Tagatose 6 phosphate 1 phosphotransferase (modelB_rxn02317_c0)
   ITP + D Tagatose 6 phosphate ⇌ H + IDP + D Tagatose 1 6 biphosphate  (cytosol_0)
   Genes: (fig|525362.3.peg.491) or (fig|525362.3.peg.1220)

1246. UTP D Tagatose 6 phosphate 1 phosphotransferase (modelB_rxn02316_c0)
   UTP + D Tagatose 6 phosphate ⇌ UDP + H + D Tagatose 1 6 biphosphate  (cytosol_0)
   Genes: (fig|525362.3.peg.491) or (fig|525362.3.peg.1220)

1247. CTP D Tagatose 6 phosphate 1 phosphotransferase (modelB_rxn02315_c0)
   CTP + D Tagatose 6 phosphate ⇌ H + CDP + D Tagatose 1 6 biphosphate  (cytosol_0)
   Genes: (fig|525362.3.peg.491) or (fig|525362.3.peg.1220)

1248. ATP CMP phosphotransferase (modelB_rxn00364_c0)
   ATP + CMP + H ⇌ ADP + CDP  (cytosol_0)
   Genes: fig|525362.3.peg.1539

1249. CTP D fructose 6 phosphate 1 phosphotransferase (modelB_rxn00554_c0)
   CTP + D fructose 6 phosphate ⇌ H + CDP + D fructose 1 6 bisphosphate  (cytosol_0)
   Genes: (fig|525362.3.peg.491) or (fig|525362.3.peg.1220)

1250. 2 Deoxycytidine diphosphate oxidized thioredoxin 2 oxidoreductase (modelB_rxn06076_c0)
   CDP + trdrd → H2O + dCDP + trdox  (cytosol_0)
   Genes: (fig|525362.3.peg.18) and (fig|525362.3.peg.19) and (fig|525362.3.peg.17)

1251. ATP dCMP phosphotransferase (modelB_rxn01219_c0)
   ATP + H + dCMP ⇌ ADP + dCDP  (cytosol_0)
   Genes: fig|525362.3.peg.1539

1252. dCTP cytidine 5 phosphotransferase (modelB_rxn01705_c0)
   dCTP + Cytidine ⇌ CMP + H + dCDP  (cytosol_0)
   Genes: fig|525362.3.peg.1550

1253. L methionine oxidized thioredoxin S oxidoreductase (modelB_rxn06077_c0)
   H2O + L Methionine + trdox ⇌ L Methionine S oxide + trdrd  (cytosol_0)
   Genes: fig|525362.3.peg.814

1254. 2 Deoxyuridine 5 triphosphate oxydized thioredoxin 2 oxidoreductase (modelB_rxn05235_c0)
   CTP + trdrd → H2O + dCTP + trdox  (cytosol_0)
   Genes: fig|525362.3.peg.1273

1255. NADPH oxidized thioredoxin oxidoreductase (modelB_rxn05289_c0)
   NADPH + H + trdox ⇌ NADP + trdrd  (cytosol_0)
   Genes: (fig|525362.3.peg.765) or (fig|525362.3.peg.3)

1256. O3 acetyl L serine thiosulfate 2 amino 2 carboxyethyltransferase reducing L cysteine forming (modelB_rxn05733_c0)
   H2S2O3 + O Acetyl L serine + trdrd → Acetate + H + Sulfite + L Cysteine + trdox  (cytosol_0)
   Genes: fig|525362.3.peg.459

1257. N Acetyl beta alanine amidohydrolase (modelB_rxn00658_c0)
   H2O + N Acetyl beta alanine ⇌ Acetate + beta Alanine  (cytosol_0)
   Genes: fig|525362.3.peg.2024

1258. ATP acetate phosphotransferase (modelB_rxn00225_c0)
   ATP + Acetate ⇌ ADP + Acetylphosphate  (cytosol_0)
   Genes: (fig|525362.3.peg.1113) or (fig|525362.3.peg.2060)

1259. acetyl CoA phosphate acetyltransferase (modelB_rxn00173_c0)
   Phosphate + Acetyl CoA ⇌ CoA + Acetylphosphate  (cytosol_0)
   Genes: fig|525362.3.peg.1747

1260. Acetyl phosphate phosphohydrolase (modelB_rxn00227_c0)
   H2O + Acetylphosphate → Phosphate + Acetate + H  (cytosol_0)
   Genes: (fig|525362.3.peg.1127) or (fig|525362.3.peg.1342) or (fig|525362.3.peg.1138)

1261. N Acetyl L aspartate amidohydrolase (modelB_rxn00345_c0)
   H2O + N Acetyl L aspartate ⇌ Acetate + L Aspartate  (cytosol_0)
   Genes: fig|525362.3.peg.1918

1262. N Acetyl D glucosamine 6 phosphate amidohydrolase (modelB_rxn01484_c0)
   H2O + N Acetyl D glucosamine 6 phosphate ⇌ Acetate + D Glucosamine phosphate  (cytosol_0)
   Genes: fig|525362.3.peg.2024

1263. N6 Acetyl LL 2 6 diaminoheptanedioate amidohydrolase (modelB_rxn01972_c0)
   H2O + N acetyl LL 2 6 diaminopimelate ⇌ Acetate + LL 2 6 Diaminopimelate  (cytosol_0)
   Genes: fig|525362.3.peg.371

1264. LL 2 6 Diaminoheptanedioate 2 epimerase (modelB_rxn01974_c0)
   LL 2 6 Diaminopimelate ⇌ meso 2 6 Diaminopimelate  (cytosol_0)
   Genes: fig|525362.3.peg.1432

1265. meso 2 6 diaminoheptanedioate carboxy lyase L lysine forming (modelB_rxn00313_c0)
   H + meso 2 6 Diaminopimelate ⇌ CO2 + L Lysine  (cytosol_0)
   Genes: fig|525362.3.peg.898

1266. N2 D 1 carboxylethyl L lysine NADP oxidoreductase L lysine forming (modelB_rxn00314_c0)
   H2O + NADP + Lysopine ⇌ NADPH + Pyruvate + L Lysine + H  (cytosol_0)
   Genes: fig|525362.3.peg.2023

1267. S 2 Methyl 3 oxopropanoyl CoA pyruvate carboxyltransferase (modelB_rxn00678_c0)
   Pyruvate + D methylmalonyl CoA ⇌ Oxaloacetate + Propionyl CoA  (cytosol_0)
   Genes: fig|525362.3.peg.943

1268. GTP oxaloacetate carboxy lyase adding GTPphosphoenolpyruvate forming (modelB_rxn00305_c0)
   Oxaloacetate + GTP → CO2 + GDP + Phosphoenolpyruvate  (cytosol_0)
   Genes: fig|525362.3.peg.1502

1269. Phosphoenolpyruvate D erythrose 4 phosphate C 1 carboxyvinyltransferase phosphate hydrolysing 2 carboxy 2 oxoethyl forming (modelB_rxn01332_c0)
   H2O + Phosphoenolpyruvate + D Erythrose4 phosphate → Phosphate + DAHP  (cytosol_0)
   Genes: (fig|525362.3.peg.1901) and unknown genes

1270. 2 Dehydro 3 deoxy D arabino heptonate 7 phosphate phosphate lyase cyclyzing (modelB_rxn02212_c0)
   DAHP → Phosphate + 5 Dehydroquinate  (cytosol_0)
   Genes: fig|525362.3.peg.1902

1271. 3 Dehydroquinate hydro lyase (modelB_rxn02213_c0)
   5 Dehydroquinate → H2O + 3 Dehydroshikimate  (cytosol_0)
   Genes: fig|525362.3.peg.1860

1272. Shikimate NADP 3 oxidoreductase (modelB_rxn01740_c0)
   NADP + Shikimate ⇌ NADPH + H + 3 Dehydroshikimate  (cytosol_0)
   Genes: fig|525362.3.peg.1859

1273. oxaloacetate carboxy lyase pyruvate forming (modelB_rxn00162_c0)
   Oxaloacetate + H → CO2 + Pyruvate  (cytosol_0)
   Genes: fig|525362.3.peg.924

1274. N D 1 carboxyethyl beta alanine NAD oxidoreductase beta alanine forming (modelB_rxn00655_c0)
   H2O + NAD + beta Alanopine ⇌ NADH + Pyruvate + H + beta Alanine  (cytosol_0)
   Genes: fig|525362.3.peg.997

1275. S Lactate NAD oxidoreductase (modelB_rxn00499_c0)
   NAD + L Lactate ⇌ NADH + Pyruvate + H  (cytosol_0)
   Genes: ((fig|525362.3.peg.2002) or (fig|525362.3.peg.1976)) or ((fig|525362.3.peg.2002) or (fig|525362.3.peg.1976))

1276. Lactate ferricytochrome c 2 oxidoreductase (modelB_rxn00146_c0)
   2 Cytochrome c3 + D Lactate ⇌ Pyruvate + 2 H + 2 Cytochrome c2  (cytosol_0)
   Genes: fig|525362.3.peg.838

1277. Lactate NAD oxidoreductase (modelB_rxn00500_c0)
   NAD + D Lactate ⇌ NADH + Pyruvate + H  (cytosol_0)
   Genes: (fig|525362.3.peg.838) or (fig|525362.3.peg.838)

1278. S Lactate ferricytochrome c 2 oxidoreductase (modelB_rxn00145_c0)
   2 Cytochrome c3 + L Lactate ⇌ Pyruvate + 2 H + 2 Cytochrome c2  (cytosol_0)
   Genes: (fig|525362.3.peg.2002) or (fig|525362.3.peg.1976)

1279. 1 Deoxy D xylulose 5 phosphate pyruvate lyase carboxylating (modelB_rxn03909_c0)
   Pyruvate + H + Glyceraldehyde3 phosphate → CO2 + 1 deoxy D xylulose5 phosphate  (cytosol_0)
   Genes: fig|525362.3.peg.961

1280. thiazole phosphate synthesis (modelB_rxn09310_c0)
   ATP + L Tyrosine + L Cysteine + 1 deoxy D xylulose5 phosphate → H2O + CO2 + PPi + AMP + L Alanine + 2 H + 4 Methyl 5 2 phosphoethyl thiazole + 4 Hydroxy benzylalcohol  (cytosol_0)
   Genes: unknown genes and (fig|525362.3.peg.1437) and unknown genes

1281. methionyl aminopeptidase (modelB_rxn12644_c0)
   H2O + ala L Thr L ⇌ L Alanine + L Threonine  (cytosol_0)
   Genes: (fig|525362.3.peg.1769) or (fig|525362.3.peg.851)

1282. RXN0 6976c (modelB_rxn12639_c0)
   H2O + Ala Gln ⇌ L Alanine + L Glutamine  (cytosol_0)
   Genes: (fig|525362.3.peg.1769) or (fig|525362.3.peg.851)

1283. UDP N acetylmuramate L alanine ligase ADP forming (modelB_rxn02286_c0)
   ATP + L Alanine + UDP MurNAc → ADP + Phosphate + H + UDP N acetylmuramoyl L alanine  (cytosol_0)
   Genes: fig|525362.3.peg.1169

1284. RXN0 6975c (modelB_rxn12633_c0)
   H2O + ala L asp L ⇌ L Alanine + L Aspartate  (cytosol_0)
   Genes: (fig|525362.3.peg.1769) or (fig|525362.3.peg.851)

1285. alanine racemase (modelB_rxn00283_c0)
   L Alanine ⇌ D Alanine  (cytosol_0)
   Genes: fig|525362.3.peg.1994

1286. myristoyl lipoteichoic acid synthesis n24 unlinked D alanine substituted (modelB_rxn10317_c0)
   24 ATP + 24 D Alanine + Myristoyllipoteichoic acid n24 linked unsubstituted → 24 PPi + 24 AMP + 50 H + Myristoyllipoteichoic acid n24 linked D alanine substituted  (cytosol_0)
   Genes: fig|525362.3.peg.183

1287. isopentadecanoyl lipoteichoic acid synthesis n24 unlinked D alanine substituted (modelB_rxn10322_c0)
   24 ATP + 24 D Alanine + Isopentadecanoyllipoteichoic acid n24 linked unsubstituted → 24 PPi + 24 AMP + 48 H + Isopentadecanoyllipoteichoic acid n24 linked D alanine substituted  (cytosol_0)
   Genes: fig|525362.3.peg.183

1288. isotetradecanoyl lipoteichoic acid synthesis n24 unlinked D alanine substituted (modelB_rxn10321_c0)
   24 ATP + 24 D Alanine + Isotetradecanoyllipoteichoic acid n24 linked unsubstituted → 24 PPi + 24 AMP + 48 H + Isotetradecanoyllipoteichoic acid n24 linked D alanine substituted  (cytosol_0)
   Genes: fig|525362.3.peg.183

1289. palmitoyl lipoteichoic acid synthesis n24 unlinked D alanine substituted (modelB_rxn10316_c0)
   24 ATP + 24 D Alanine + Palmitoyllipoteichoic acid n24 linked unsubstituted → 24 PPi + 24 AMP + 48 H + Palmitoyllipoteichoic acid n24 linked D alanine substituted  (cytosol_0)
   Genes: fig|525362.3.peg.183

1290. isohexadecanoyl lipoteichoic acid synthesis n24 unlinked D alanine substituted (modelB_rxn10324_c0)
   24 ATP + 24 D Alanine + Isohexadecanoyllipoteichoic acid n24 linked unsubstituted → 24 PPi + 24 AMP + 48 H + Isohexadecanoyllipoteichoic acid n24 linked D alanine substituted  (cytosol_0)
   Genes: fig|525362.3.peg.183

1291. anteisopentadecanoyl lipoteichoic acid synthesis n24 unlinked D alanine substituted (modelB_rxn10323_c0)
   24 ATP + 24 D Alanine + Anteisopentadecanoyllipoteichoic acid n24 linked unsubstituted → 24 PPi + 24 AMP + 47 H + Anteisopentadecanoyllipoteichoic acid n24 linked D alanine substituted  (cytosol_0)
   Genes: fig|525362.3.peg.183

1292. D alanine polyphosphoribitol ligase (modelB_rxn10191_c0)
   45 ATP + 45 D Alanine + Prenol 45n teichoic acid → 45 PPi + 45 AMP + 90 H + Prenol 45n teichoic acid alanine substituted  (cytosol_0)
   Genes: (fig|525362.3.peg.183) and (fig|525362.3.peg.185) and (fig|525362.3.peg.186) and (fig|525362.3.peg.184)

1293. Teichoic acid D alanine substituted export (modelB_rxn10196_c0)
   Prenol 45n teichoic acid alanine substituted + Peptidoglycan polymer n 1 subunits → H + Undecaprenylphosphate + glycerol teichoic acid n45 linked D ala substituted  (cytosol_0)
   Genes: unknown gene

1294. UDP N acetyl D glucosamine undecaprenyl phosphate N acetyl D glucosamine phosphotransferase (modelB_rxn08040_c0)
   UDP N acetylglucosamine + Undecaprenylphosphate → UMP + Undecaprenyl diphospho N acetyl glucosamine  (cytosol_0)
   Genes: unknown gene

1295. UDP N acetyl D mannosamine N acetyl beta D glucosaminyldiphosphoundecaprenol beta 1 4 N acetylmannosaminyltransferase (modelB_rxn03852_c0)
   UDP N acetyl D mannosamine + Undecaprenyl diphospho N acetyl glucosamine ⇌ UDP + N Acetyl beta D mannosaminyl 1 4 N acetyl D glucosaminyldiphosphoundecaprenol  (cytosol_0)
   Genes: fig|525362.3.peg.2027

1296. CDP glycerol polyglycerophosphate glycerophosphotransferase (modelB_rxn10192_c0)
   45 CDPglycerol + N Acetyl beta D mannosaminyl 1 4 N acetyl D glucosaminyldiphosphoundecaprenol → 45 CMP + 45 H + Prenol 45n teichoic acid  (cytosol_0)
   Genes: unknown gene

1297. Polyglycerol phosphate alpha glucosyltransferase (modelB_rxn10193_c0)
   45 UDP glucose + Prenol 45n teichoic acid → 45 UDP + Prenol 45n teichoic acid glucose substituted  (cytosol_0)
   Genes: unknown gene

1298. Teichoic acid glucose substituted export (modelB_rxn10195_c0)
   Prenol 45n teichoic acid glucose substituted + Peptidoglycan polymer n 1 subunits → H + Undecaprenylphosphate + glycerol teichoic acid n45 linked glucose substituted  (cytosol_0)
   Genes: unknown gene

1299. Teichoic acid unsubstituted export (modelB_rxn10194_c0)
   Prenol 45n teichoic acid + Peptidoglycan polymer n 1 subunits → H + Undecaprenylphosphate + glycerol teichoic acid n45 linked unsubstituted  (cytosol_0)
   Genes: unknown gene

1300. isoheptadecanoyl lipoteichoic acid synthesis n24 unlinked D alanine substituted (modelB_rxn10319_c0)
   24 ATP + 24 D Alanine + Isoheptadecanoyllipoteichoic acid n24 linked unsubstituted → 24 PPi + 24 AMP + 48 H + Isoheptadecanoyllipoteichoic acid n24 linked D alanine substituted  (cytosol_0)
   Genes: fig|525362.3.peg.183

1301. anteisoheptadecanoyl lipoteichoic acid synthesis n24 unlinked D alanine substituted (modelB_rxn10320_c0)
   24 ATP + 24 D Alanine + Anteisoheptadecanoyllipoteichoic acid n24 linked unsubstituted → 24 PPi + 24 AMP + 48 H + Anteisoheptadecanoyllipoteichoic acid n24 linked D alanine substituted  (cytosol_0)
   Genes: fig|525362.3.peg.183

1302. stearoyl lipoteichoic acid synthesis n24 unlinked D alanine substituted (modelB_rxn10318_c0)
   24 ATP + 24 D Alanine + Stearoyllipoteichoic acid n24 linked unsubstituted → 24 PPi + 24 AMP + 48 H + Stearoyllipoteichoic acid n24 linked D alanine substituted  (cytosol_0)
   Genes: fig|525362.3.peg.183

1303. D alanine D alanine ligase ADP forming (modelB_rxn00851_c0)
   ATP + 2 D Alanine → ADP + Phosphate + H + Ala  (cytosol_0)
   Genes: unknown gene

1304. RXN0 6978c (modelB_rxn12642_c0)
   H2O + Ala His ⇌ L Alanine + L Histidine  (cytosol_0)
   Genes: (fig|525362.3.peg.1769) or (fig|525362.3.peg.851)

1305. methionyl aminopeptidase (modelB_rxn12636_c0)
   H2O + H + met L ala L ⇌ L Alanine + L Methionine  (cytosol_0)
   Genes: (fig|525362.3.peg.1769) or (fig|525362.3.peg.851)

1306. ATP L methionine S adenosyltransferase (modelB_rxn00126_c0)
   H2O + ATP + L Methionine → Phosphate + PPi + S Adenosyl L methionine + H  (cytosol_0)
   Genes: fig|525362.3.peg.796